Butanoate metabolism in an organism or community that the file does not name
Subsystem of SRR9219934.asm1 (Gibbons-Lab/2021_microbiome_course_data), a genome-scale metabolic model of an organism or community that the file does not name. It holds 14 reactions and 22 genes.
The model file names no subsystems; reactions are grouped by the subsystem or pathway that their identifiers have in BiGG, VMH, KEGG or MetaCyc, so a group may be only a fragment of its pathway.

1. Alcohol dehydrogenase (butanol) NADP depnedent, EC 1.1.1.-, 1.1.1.1, 1.1.1.188, 1.1.1.2, 1.1.1.21
   Butanol + Nicotinamide adenine dinucleotide phosphate → Butanal + H+ + Nicotinamide adenine dinucleotide phosphate - reduced  (cytosol)
   Genes: k141_19_20

2. Butanol synthase, EC 1.1.1.-
   Butanal + H+ + Nicotinamide adenine dinucleotide - reduced ⇌ 1-Butanol + Nicotinamide adenine dinucleotide  (cytosol)
   Genes: k141_165_166 or k141_169_8 or k141_19_20 or k141_2_11 or k141_35_5 or k141_75_16

3. Butanol synthase (NADPH), EC 1.1.1.-, 1.1.1.1, 1.1.1.188, 1.1.1.2, 1.1.1.21
   Butanal + H+ + Nicotinamide adenine dinucleotide phosphate - reduced → 1-Butanol + Nicotinamide adenine dinucleotide phosphate  (cytosol)
   Genes: k141_185_45 or k141_19_20

4. 3-HYDROXYBUTYRATE-DEHYDROGENASE-RXN, EC 1.1.1.30
   (R)-3-Hydroxybutanoate + Nicotinamide adenine dinucleotide ⇌ Acetoacetate + H+ + Nicotinamide adenine dinucleotide - reduced  (cytosol)
   Genes: k141_170_74

5. BNOCA
   Butanoyl-CoA + H+ + Nicotinamide adenine dinucleotide phosphate - reduced → Butanal + Coenzyme A + Nicotinamide adenine dinucleotide phosphate  (cytosol)
   Genes: k141_19_20

6. Butyryl-coA reductase (NADH), EC 1.2.1.10, 1.2.1.57, 1.2.1.87
   Butanoyl-CoA + H+ + Nicotinamide adenine dinucleotide - reduced → Butanal + Coenzyme A + Nicotinamide adenine dinucleotide  (cytosol)
   Genes: k141_19_20

7. R R  butanediol dehydrogenase, EC 1.1.1.4
   R R 2 3 Butanediol + Nicotinamide adenine dinucleotide ⇌ R Acetoin + H+ + Nicotinamide adenine dinucleotide - reduced  (cytosol)
   Genes: k141_149_38 or k141_169_162 or k141_18_32 or k141_35_7 or k141_40_244

8. Acetoin dehydrogenase, EC 1.1.1.303
   R Acetoin + Nicotinamide adenine dinucleotide → Diacetyl + H+ + Nicotinamide adenine dinucleotide - reduced  (cytosol)
   Genes: k141_169_8 or k141_170_74

9. ACTD_1
   Diacetyl + Nicotinamide adenine dinucleotide - reduced + H+ → R Acetoin + Nicotinamide adenine dinucleotide  (cytosol)
   Genes: k141_171_3

10. Acetoin dehydrogenase
   R Acetoin + Nicotinamide adenine dinucleotide phosphate → Diacetyl + H+ + Nicotinamide adenine dinucleotide phosphate - reduced  (cytosol)
   Genes: k141_169_8 or k141_170_74

11. SAOR
   Diacetyl + Nicotinamide adenine dinucleotide - reduced + H+ → S-acetoin + Nicotinamide adenine dinucleotide  (cytosol)
   Genes: k141_171_3

12. AAAN
   Acetaldehyde + Acetyl-CoA + H+ + Nicotinamide adenine dinucleotide - reduced ⇌ S-acetoin + Coenzyme A + Nicotinamide adenine dinucleotide  (cytosol)
   Genes: k141_206_184

13. HCO3 equilibration reaction, EC 4.2.1.1
   CO2 + H2O ⇌ H+ + Bicarbonate  (cytosol)
   Genes: k141_175_30 or k141_206_148 or k141_40_75 (can also be spontaneous)

14. HMGL_2
   Hydroxymethylglutaryl CoA → Acetoacetate + Acetyl-CoA  (cytosol)
   Genes: k141_165_65 or k141_170_210 or k141_40_161 or k141_60_75